AGORA2 Streptococcus mutans 11SSST2: Ascorbate and aldarate metabolism
Organism: Streptococcus mutans 11SSST2
3 reactions and 4 genes.

1. L-ascorbate 6-phosphate lactonase (ASCBPL), EC 3.1.1.-
   L-ascorbate-6-phosphate + H2O => 3-keto-L-gulonate-6-phosphate + H+  (cytosol)
   Genes: SMU33_RS03290

2. galactarate dehydratase (GALCTD), EC 4.2.1.42
   D-Galactarate => 5-Dehydro-4-deoxy-D-glucarate + H2O  (cytosol)
   Genes: SMU33_RS04450 or WP_002275071.1

3. L-Gulono-1,4-lactone lactonohydrolase (LGCN14LACH)
   L-gulono-1,4-lactone + H2O <=> L-gulonate + H+  (cytosol)
   Genes: WP_002267295.1